Styrene degradation - Helicobacter pylori HUP-B14
KEGG pathway hcn00643
Organism: Helicobacter pylori HUP-B14 (Prokaryotes > Bacteria > Campylobacterota > Helicobacter)
Derived from the reference map by orthology, which does not show that the pathway is active here.
Class: Metabolism > Xenobiotics biodegradation and metabolism

Reactions
  Acrylamide => Acrylic acid. Acrylic acid + Ammonia <=> Acrylamide + H2O (R05551, EC 3.5.1.4). Catalysed by amidase: amiE (HPB14_01455).
  2-Phenylacetamide => Phenylacetic acid. 2-Phenylacetamide + H2O <=> Phenylacetic acid + Ammonia (R02540, EC 3.5.1.4). Catalysed by amidase: amiE.
